One subsystem of EMBL GEMs Treponema succinifaciens DSM 2489, a genome-scale metabolic model of Treponema succinifaciens DSM 2489: 6 reactions and 2 genes.
The model file names no subsystems; reactions are grouped by the subsystem or pathway that their identifiers have in BiGG, VMH, KEGG or MetaCyc, so a group may be only a fragment of its pathway.

1. Alpha-glucuronidase, de-branching xylan
   H2O + Xylan (4 backbone units, 1 glcur side chain) <-> D-Glucuronate + Xylotetraose  (cytosol)

2. Exo-xylosidase
   3 H2O + Xylotetraose <-> 4 D-Xylose  (cytosol)
   Genes: TRESU_RS02055 [WP_013700662_1]

3. Exo-xylosidase
   2 H2O + Xylotriose <-> 3 D-Xylose  (cytosol)
   Genes: TRESU_RS02055 [WP_013700662_1]

4. Exo-xylosidase
   H2O + Xylobiose <-> 2 D-Xylose  (cytosol)
   Genes: TRESU_RS02055 [WP_013700662_1]

5. Xylanase (endo-acting) (extracellular)
   H2O + Xylan (12 backbone units, 3 glcur side chain) -> Xylan (4 backbone units, 1 glcur side chain) + Xylan (8 backbone units, 2 glcur side chain)  (extracellular space)
   Genes: TRESU_RS00900 [WP_013700451_1]

6. Xylanase (endo-acting) (extracellular)
   H2O + Xylan (8 backbone units, 2 glcur side chain) -> 2 Xylan (4 backbone units, 1 glcur side chain)  (extracellular space)
   Genes: TRESU_RS00900 [WP_013700451_1]

Subsystem: Xylan Metabolism